1496.6006.PATRIC.KEGGprot.bhi (csbl/cdifficile_diet_interactions): Exchange and demand reactions
Organism: an organism or community that the file does not name
48 reactions.

Boundary reactions, extracellular, both ways: Phosphate; Cytosine; L-Leucine; Riboflavin; Mg; Sulfite; L-Proline; L-Histidine; Cl-; L-Lysine; Co2+; Pyridoxol; HYXN; Nitrate; Ca2+; Nitrite; Folate; Trithionate; Sucrose; Fe2+; PAN; L-Phenylalanine; L-Glutamate; L-Valine; L-Arginine; Na+; L-Methionine; L-Tryptophan; L-Isoleucine; Mn2+; L-Tyrosine; K+; Nicotinamide; BIOT; D-mannose-6-phosphate; H+; H2O; Menaquinol 8; L-Alanine; L-Asparagine; L-Aspartate; L-Cysteine; L-Glutamine; Glycine; L-Serine; L-Threonine; D-Glucose.

Boundary reactions, cytosol, leaves the system: Biomass.